A KEGG organism pathway
Organism: Pseudoalteromonas sp. CF6-2 (Prokaryotes > Bacteria > other Gammaproteobacteria > Pseudoalteromonas)
Derived from the reference map by orthology, which does not show that the pathway is active here.
Only part of this genome's gene assignments is listed here.

Reaction sequence 1 (genes listed for only part of it):
(1) D-Fructose 6-phosphate => D-Glucosamine 6-phosphate. L-Glutamine + D-Fructose 6-phosphate <=> L-Glutamate + D-Glucosamine 6-phosphate (R00768, EC 2.6.1.16). Catalysed by glutamine---fructose-6-phosphate transaminase (isomerizing): glmS (L3Q70_16475).
(2) D-Glucosamine 6-phosphate <=> alpha-D-Glucosamine 1-phosphate. Reaction R02060.
(3) alpha-D-Glucosamine 1-phosphate => N-Acetyl-alpha-D-glucosamine 1-phosphate. Acetyl-CoA + alpha-D-Glucosamine 1-phosphate <=> CoA + N-Acetyl-alpha-D-glucosamine 1-phosphate (R05332, EC 2.3.1.157). Catalysed by bifunctional UDP-N-acetylglucosamine pyrophosphorylase / glucosamine-1-phosphate N-acetyltransferase: glmU (L3Q70_16640).
(4) N-Acetyl-alpha-D-glucosamine 1-phosphate => UDP-N-acetyl-alpha-D-glucosamine. UTP + N-Acetyl-alpha-D-glucosamine 1-phosphate <=> Diphosphate + UDP-N-acetyl-alpha-D-glucosamine (R00416, EC 2.7.7.23). Catalysed by bifunctional UDP-N-acetylglucosamine pyrophosphorylase / glucosamine-1-phosphate N-acetyltransferase: glmU.
(5) UDP-N-acetyl-alpha-D-glucosamine => UDP-N-acetyl-3-(1-carboxyvinyl)-D-glucosamine. Phosphoenolpyruvate + UDP-N-acetyl-alpha-D-glucosamine <=> UDP-N-acetyl-3-(1-carboxyvinyl)-D-glucosamine + Orthophosphate (R00660, EC 2.5.1.7). Catalysed by UDP-N-acetylglucosamine 1-carboxyvinyltransferase: murA (L3Q70_14320).
(6) UDP-N-acetyl-3-(1-carboxyvinyl)-D-glucosamine => UDP-N-acetylmuramate. UDP-N-acetylmuramate + NAD+ <=> UDP-N-acetyl-3-(1-carboxyvinyl)-D-glucosamine + NADH + H+ (R03191, EC 1.3.1.98). Catalysed by UDP-N-acetylmuramate dehydrogenase: murB (L3Q70_15910). Alternatively: UDP-N-acetylmuramate + NADP+ <=> UDP-N-acetyl-3-(1-carboxyvinyl)-D-glucosamine + NADPH + H+ (R03192, EC 1.3.1.98). Catalysed by UDP-N-acetylmuramate dehydrogenase: murB.

Reaction sequence 2:
(1) alpha-D-Glucose => alpha-D-Glucose 6-phosphate. ATP + alpha-D-Glucose <=> ADP + alpha-D-Glucose 6-phosphate (R01786, EC 2.7.1.2). Catalysed by glucokinase: glk (L3Q70_07515).
(2) alpha-D-Glucose 6-phosphate <=> D-Glucose 1-phosphate. D-Glucose 1-phosphate <=> alpha-D-Glucose 6-phosphate (R00959, EC 5.4.2.2). Catalysed by phosphoglucomutase: pgm (L3Q70_08700).
(3) D-Glucose 1-phosphate <=> UDP-glucose. UTP + D-Glucose 1-phosphate <=> Diphosphate + UDP-glucose (R00289, EC 2.7.7.9). Catalysed by UTP--glucose-1-phosphate uridylyltransferase: galU (L3Q70_01810), galU (L3Q70_12055).

Further reactions:
- UDP-glucose <=> UDP-alpha-D-galactose (R00291, EC 5.1.3.2). Catalysed by UDP-glucose 4-epimerase: galE (L3Q70_14615).
- N-Acetyl-D-glucosamine 6-phosphate => D-Glucosamine 6-phosphate. N-Acetyl-D-glucosamine 6-phosphate + H2O <=> D-Glucosamine 6-phosphate + Acetate (R02059, EC 3.5.1.25). Catalysed by N-acetylglucosamine-6-phosphate deacetylase: nagA (L3Q70_06815).
- D-Glucosamine => D-Glucosamine 6-phosphate. ATP + D-Glucosamine <=> ADP + D-Glucosamine 6-phosphate (R01961, EC 2.7.1.8). Catalysed by glucosamine kinase: L3Q70_06810.
- N-Acetylmuramic acid 6-phosphate <=> N-Acetyl-D-glucosamine 6-phosphate. (R)-Lactate + N-Acetyl-D-glucosamine 6-phosphate <=> N-Acetylmuramic acid 6-phosphate + H2O (R08555, EC 4.2.1.126). Catalysed by N-acetylmuramic acid 6-phosphate etherase: murQ (L3Q70_12530).
- alpha-D-Glucose 6-phosphate <=> beta-D-Fructose 6-phosphate (R02740, EC 5.3.1.9). Catalysed by glucose-6-phosphate isomerase: pgi (L3Q70_10645).
- alpha-D-Glucose 6-phosphate <=> D-Fructose 6-phosphate (R13199, EC 5.3.1.9). Catalysed by glucose-6-phosphate isomerase: pgi.
- D-Glucose 1-phosphate <=> ADP-glucose. ATP + D-Glucose 1-phosphate <=> Diphosphate + ADP-glucose (R00948, EC 2.7.7.27). Catalysed by glucose-1-phosphate adenylyltransferase: glgC (L3Q70_18795).
- N-Acetyl-D-galactosamine 6-phosphate => D-Galactosamine 6-phosphate. N-Acetyl-D-galactosamine 6-phosphate + H2O <=> D-Galactosamine 6-phosphate + Acetate (R05168, EC 3.5.1.-). Catalysed by N-acetylgalactosamine-6-phosphate deacetylase: nagA (L3Q70_14170).

Name of this pathway: Amino sugar and nucleotide sugar metabolism - Pseudoalteromonas sp. CF6-2
KEGG pathway pscf00520
Class: Metabolism > Glycan biosynthesis and metabolism

Modules complete in this genome:
- UDP-Glc biosynthesis, Glc => UDP-Glc (M00549)
- UDP-GlcNAc biosynthesis, prokaryotes, Fru-6P => UDP-GlcNAc (M00909)
- UDP-MurNAc biosynthesis, Fru-6P => UDP-MurNAc (M00995)
